NAD de novo biosynthesis IV (anaerobic) in an organism or community that the file does not name
Subsystem of BU (cumbof/muODE), a genome-scale metabolic model of an organism or community that the file does not name. It holds 6 reactions and 4 genes.

1. ATP:nicotinamide-nucleotide adenylyltransferase (rxn00105_c0), EC 2.7.7.18
   ATP + Nicotinamide ribonucleotide <=> NAD + PPi  (cytosol)
   Genes: CP102263_1_3662

2. glycerone phosphate:iminosuccinate alkyltransferase (cyclizing) (rxn02988_c0), EC 2.5.1.72
   Iminoaspartate + Glycerone-phosphate => 2 H2O + Phosphate + Quinolinate  (cytosol)
   Genes: CP102263_1_953

3. Nicotinate-nucleotide:pyrophosphate phosphoribosyltransferase (carboxylating) (rxn02402_c0), EC 2.4.2.19
   H+ + PRPP + Quinolinate => CO2 + PPi + Nicotinate ribonucleotide  (cytosol)
   Genes: CP102263_1_3259

4. ATP:nicotinamide-nucleotide adenylyltransferase (rxn02155_c0), EC 2.7.7.18
   ATP + Nicotinate ribonucleotide <=> PPi + Deamido-NAD  (cytosol)
   Genes: CP102263_1_3662

5. deamido-NAD+:ammonia ligase (AMP-forming) (rxn00138_c0), EC 6.3.5.1
   ATP + NH3 + Deamido-NAD => 2 H+ + NAD + AMP + PPi  (cytosol)
   Genes: CP102263_1_2219

6. Deamido-NAD+:L-glutamine amido-ligase (AMP-forming) (rxn00190_c0), EC 6.3.5.1
   H2O + ATP + L-Glutamine + Deamido-NAD => 2 H+ + NAD + AMP + L-Glutamate + PPi  (cytosol)
   Genes: CP102263_1_2219